One subsystem of iNmo686_input (zoey-rw/soil_microbe_GEMs), a genome-scale metabolic model of an organism or community that the file does not name: 3 reactions and 3 genes.
The model file names no subsystems; reactions are grouped by the subsystem or pathway that their identifiers have in BiGG, VMH, KEGG or MetaCyc, so a group may be only a fragment of its pathway.

1. L-Glutamate racemase, EC 5.1.1.3
   L-Glutamate ⇌ D-Glutamate  (cytosol)
   Genes: NITMOv2_RS02395

2. UDP-N-acetylmuramoyl-L-alanine:D-glutamate ligase(ADP-forming), EC 6.3.2.9
   ATP + D-Glutamate + UDP-N-acetylmuramoyl-L-alanine → ADP + Phosphate + H+ + UDP-N-acetylmuramoyl-L-alanyl-D-glutamate  (cytosol)
   Genes: NITMOv2_RS02855

3. UDP-N-acetylmuramate:L-alanine ligase (ADP-forming), EC 6.3.2.8
   ATP + L-Alanine + UDP-MurNAc → ADP + Phosphate + H+ + UDP-N-acetylmuramoyl-L-alanine  (cytosol)
   Genes: NITMOv2_RS02870

Genes: NITMOv2_RS02395, NITMOv2_RS02855, NITMOv2_RS02870

Subsystem: D-Glutamine and D-glutamate metabolism